Peptoniphilus_6 (cgj-tang/MAMBO_MCMC_run): Glycerophospholipid metabolism
Organism: an organism or community that the file does not name
5 reactions and 2 genes.
The model file names no subsystems; reactions are grouped by the subsystem or pathway that their identifiers have in BiGG, VMH, KEGG or MetaCyc, so a group may be only a fragment of its pathway.

- FAD + Glycerol-3-phosphate ⇌ Glycerone-phosphate + FADH2 in the cytosol_0. sn-Glycerol-3-phosphate:(acceptor) 2-oxidoreductase (EC 1.1.5.3, 1.1.99.5), encoded by kb|g.3379.peg.1245.
- NADP + Glycerol-3-phosphate ⇌ NADPH + H+ + Glycerone-phosphate in the cytosol_0. sn-Glycerol-3-phosphate:NADP+ 2-oxidoreductase (EC 1.1.1.94), encoded by kb|g.3379.peg.123.
- NAD + Glycerol-3-phosphate ⇌ NADH + H+ + Glycerone-phosphate in the cytosol_0. sn-Glycerol-3-phosphate:NAD+ 2-oxidoreductase (EC 1.1.1.8, 1.1.1.94), encoded by kb|g.3379.peg.123.
- CTP + Glycerol-3-phosphate → PPi + CDPglycerol in the cytosol_0. CTP:sn-glycerol-3-phosphate cytidylyltransferase (EC 2.7.7.39), encoded by unknown gene.
- Glycerol-3-phosphate + Aminoethanol → H2O + Glycerophosphoethanolamine in the cytosol_0. sn-Glycero-3-phosphoethanolamine glycerophosphohydrolase (EC 3.1.4.2, 3.1.4.46), encoded by unknown gene.

Genes: kb|g.3379.peg.1245, kb|g.3379.peg.123